Glyoxylate and dicarboxylate metabolism in Burkholderia cepacia GG4
Subsystem of AGORA 1.03 Burkholderia cepacia GG4, a genome-scale metabolic model of Burkholderia cepacia GG4. It holds 27 reactions and 51 genes.

1. (R)-3-Hydroxybutanoyl-CoA:NADP+ oxidoreductase
   (R)-3-hydroxybutanoyl-CoA(4-) + NADP+ <=> Acetoacetyl-CoA + H+ + NADPH  (cytosol)
   Genes: (g.23290.CDS.793 or g.23290.CDS.1380) or (g.23290.CDS.793 or g.23290.CDS.1380)

2. formamidase, EC 3.5.1.49
   Formamide + H2O => Formate + Ammonium  (cytosol)

3. Formate Dehydrogenase, EC 1.2.1.2
   Formate + NAD+ => CO2 + NADH  (cytosol)
   Genes: g.23290.CDS.4335 or (g.23290.CDS.5510 or g.23290.CDS.5626 or g.23290.CDS.5774) or g.23290.CDS.5875 or g.23290.CDS.5056 or g.23290.CDS.3311 or g.23290.CDS.495

4. glu-L[c]:ferredoxin oxidoreductase (transaminating)
   Oxidized ferredoxin + 2 L-glutamate(1-) <=> 2-Oxoglutarate + Reduced ferredoxin + L-glutamine  (cytosol)
   Genes: 1009846.3.peg.2948

5. Glyoxylate synthase, reversible
   CoA + H+ + (S)-malate(2-) <=> Acetyl-CoA + glyoxylate + H2O  (cytosol)
   Genes: 1009846.3.peg.5836

6. glyoxalate carboligase, EC 4.1.1.47
   2 glyoxylate + H+ => 2-Hydroxy-3-oxopropanoate + CO2  (cytosol)
   Genes: g.23290.CDS.1530

7. hydroxypyruvate isomerase, EC 5.3.1.22
   3-hydroxypyruvate <=> 2-Hydroxy-3-oxopropanoate  (cytosol)
   Genes: g.23290.CDS.1565 or g.23290.CDS.3364

8. tartronate semialdehyde reductase, EC 1.1.1, 1.1.1.60
   2-Hydroxy-3-oxopropanoate + H+ + NADH <=> D-glycerate + NAD+  (cytosol)
   Genes: g.23290.CDS.1926 or g.23290.CDS.1926

9. Glycerate Kinase, EC 2.7.1.165, 2.7.1.31
   ATP + D-glycerate => D-Glycerate 2-phosphate + ADP + H+  (cytosol)
   Genes: g.23290.CDS.2353

10. tartronate semialdehyde reductase, NADP
   2-Hydroxy-3-oxopropanoate + H+ + NADPH => D-glycerate + NADP+  (cytosol)
   Genes: g.23290.CDS.1926 or g.23290.CDS.1926

11. Glyoxylate Oxidase
   glyoxylate + H2O + NAD+ => 2 H+ + NADH + oxalate(2-)  (cytosol)
   Genes: g.23290.CDS.1527 or g.23290.CDS.5274 or g.23290.CDS.5585 or g.23290.CDS.5452 or g.23290.CDS.2965 or g.23290.CDS.5909 or g.23290.CDS.5083 or g.23290.CDS.4740 or g.23290.CDS.805 or g.23290.CDS.4490 or g.23290.CDS.488 or g.23290.CDS.1741

12. Glycolate dehydrogenase (NAD), EC 1.1.1.26, 1.1.1.29, 1.1.1.79
   glyoxylate + H+ + NADH => glycolate + NAD+  (cytosol)
   Genes: (g.23290.CDS.2667 and (g.23290.CDS.1543 or g.23290.CDS.2667)) or g.23290.CDS.2667

13. Glycolaldehyde dehydrogenase
   glycolaldehyde + H2O + NAD+ <=> glycolate + 2 H+ + NADH  (cytosol)
   Genes: g.23290.CDS.6141

14. Glycolate oxidase, EC 1.1.3.15
   glycolate + O2 => glyoxylate + Hydrogen peroxide  (cytosol)
   Genes: unknown gene and (g.23290.CDS.5841 or g.23290.CDS.2402)

15. Glycolate Dehydrogenase (NADP), EC 1.1.1.79
   glyoxylate + H+ + NADPH => glycolate + NADP+  (cytosol)
   Genes: (g.23290.CDS.2667 or g.23290.CDS.1543) and g.23290.CDS.2667

16. Glycolate oxidase
   glycolate + Ubiquinone-8 => glyoxylate + Ubiquinol-8  (cytosol)
   Genes: (g.23290.CDS.5841 or g.23290.CDS.2402) and (g.23290.CDS.5533 or g.23290.CDS.2250) and (g.23290.CDS.5661 or g.23290.CDS.2640)

17. Glycolate oxidase
   glycolate + Menaquinone 8 => glyoxylate + Menaquinol 8  (cytosol)
   Genes: (g.23290.CDS.2402 or g.23290.CDS.5841) and (g.23290.CDS.5661 or g.23290.CDS.2640) and (g.23290.CDS.2250 or g.23290.CDS.5533)

18. Glycolate oxidase
   2-Demethylmenaquinone 8 + glycolate => 2-Demethylmenaquinol 8 + glyoxylate  (cytosol)
   Genes: (g.23290.CDS.5661 or g.23290.CDS.2640) and (g.23290.CDS.5533 or g.23290.CDS.2250) and (g.23290.CDS.5841 or g.23290.CDS.2402)

19. Ketohexokinase (D-Xylulose)
   ATP + D-xylulose => ADP + H+ + D-Xylulose 1-phosphate  (cytosol)

20. D-Fructose 1-Phosphate D-Glyceraldehyde-3-Phosphate-Lyase, EC 4.1.2.19
   D-Xylulose 1-phosphate <=> Dihydroxyacetone phosphate + glycolaldehyde  (cytosol)

21. Glycoaldehyde:CO2 ligase
   CO2 + glycolaldehyde => H+ + 3-hydroxypyruvate  (cytosol)
   Genes: g.23290.CDS.3426 or g.23290.CDS.1515 or g.23290.CDS.5918 or g.23290.CDS.5115

22. lacaldehyde reductase (S-propane-1,2-diol forming), EC 1.1.1.77
   H+ + (S)-lactaldehyde + NADH <=> (S)-propane-1,2-diol + NAD+  (cytosol)

23. Phosphoglycolate Phosphatase, EC 3.1.3.18
   2-phosphonatoglycolate(3-) + H2O => glycolate + phosphate  (cytosol)
   Genes: g.23290.CDS.3620 or g.23290.CDS.3825

24. (R,R)-tartrate carboxy-lyase (D-glycerate-forming), irreversible
   H+ + L-tartrate => CO2 + D-glycerate  (cytosol)
   Genes: ((g.23290.CDS.5066 or g.23290.CDS.5040) and (g.23290.CDS.5040 or g.23290.CDS.5066)) or (g.23290.CDS.5439 or g.23290.CDS.5704 or g.23290.CDS.4431)

25. L(+)-tartrate dehydratase, EC 4.2.1.32
   L-tartrate => H2O + Oxaloacetate  (cytosol)
   Genes: g.23290.CDS.4390 or g.23290.CDS.4466

26. tartrate dehydrogenase, EC 1.1.1.93
   NAD+ + L-tartrate <=> H+ + NADH + Oxaloglycolate  (cytosol)
   Genes: ((g.23290.CDS.5040 or g.23290.CDS.5066) and (g.23290.CDS.5040 or g.23290.CDS.5066)) or (g.23290.CDS.5040 or g.23290.CDS.5066)

27. meso-Tartaric acid:NAD+ oxidoreductase, EC 1.1.1.93
   NAD+ + meso-Tartrate <=> H+ + NADH + Oxaloglycolate  (cytosol)
   Genes: ((g.23290.CDS.5040 or g.23290.CDS.5066) and (g.23290.CDS.5066 or g.23290.CDS.5040)) or (g.23290.CDS.5066 or g.23290.CDS.5040)